Path2Models BMID000000141959: Limonene and pinene degradation
Organism: Hyphomonas neptunium (strain ATCC 15444)
10 reactions and 10 genes.
The model assigns no subsystems; reactions are grouped by the KEGG pathway of their KEGG reaction, so a group may be only a fragment of its pathway. Arrows are two-way because the pipeline did not curate directions.

1. limonene-1,2-epoxide hydrolase, EC 3.3.2.8
   H2O + (4R)-limonene 1beta,2beta-epoxide ⇌ (1S,2S,4R)-limonene-1,2-diol  (intracellular)
   Genes: HNE_1554 or MetaCyc_GI69_1554_MONOMER
   KEGG R05784

2. (1S,2S,4R)-menth-8-ene-1,2-diol:NAD+ 2-oxidoreductase, EC 1.1.1.297
   H(+) + NADH(2-) + (1S,4R)-1-hydroxylimonen-2-one ⇌ (1S,2S,4R)-limonene-1,2-diol + NAD(+)  (intracellular)
   KEGG R06399

3. Aldehyde:NAD+ oxidoreductase, EC 1.2.1.3
   H2O + perillyl aldehyde + NAD(+) ⇌ 2 H(+) + NADH(2-) + perillate  (intracellular)
   Genes: HNE_3109
   KEGG R06366

4. trans-2-Methyl-5-isopropylhexa-2,5-dienoyl-CoA hydro-lyase, EC 4.2.1.17
   3-Hydroxy-2,6-dimethyl-5-methylene-heptanoyl-CoA ⇌ trans-2-Methyl-5-isopropylhexa-2,5-dienoyl-CoA + H2O  (intracellular)
   Genes: HNE_0672 or HNE_0907 or HNE_0981 or HNE_2777 or HNE_3284
   KEGG R06412

5. cis-2-Methyl-5-isopropylhexa-2,5-dienoyl-CoA hydro-lyase, EC 4.2.1.17
   3-Hydroxy-2,6-dimethyl-5-methylene-heptanoyl-CoA ⇌ cis-2-Methyl-5-isopropylhexa-2,5-dienoyl-CoA + H2O  (intracellular)
   Genes: HNE_0672 or HNE_0907 or HNE_0981 or HNE_2777 or HNE_3284
   KEGG R06411

6. 2,6-Dimethyl-5-methylene-3-oxo-heptanoyl-CoA C-acetyltransferase, EC 2.3.1.-
   CoA + 2,6-Dimethyl-5-methylene-3-oxo-heptanoyl-CoA ⇌ propionyl-CoA(4-) + 3-Isopropylbut-3-enoyl-CoA  (intracellular)
   Genes: HNE_0336 or HNE_2072
   KEGG R06414

7. limonene-1,2-epoxide hydrolase, EC 3.3.2.8
   H2O + a (4S)-1,2-epoxymenth-8-ene ⇌ (1R,2R,4S)-limonene-1,2-diol  (intracellular)
   Genes: HNE_1554
   KEGG R09387

8. R09392, EC 1.14.13.105
   H(+) + (3R)-3-isopropenyl-6-oxoheptanoate ⇌ (4R)-7-hydroxy-4-isoprenyl-7-methyl-2-oxo-oxepanone  (intracellular)
   KEGG R09392

9. (1S,4R)-1-hydroxymenth-8-en-2-one,NADPH:oxygen oxidoreductase, EC 1.14.13.105
   H2O + NADP(+) + (4R)-7-hydroxy-4-isoprenyl-7-methyl-2-oxo-oxepanone ⇌ H(+) + (1S,4R)-1-hydroxylimonen-2-one + dioxygen + NADPH  (intracellular)
   KEGG R06400

10. limonene,NADPH:oxygen oxidoreductase, EC 1.14.13.107
   H2O + (4R)-limonene 1beta,2beta-epoxide + NADP(+) ⇌ H(+) + dioxygen + NADPH + (4R)-limonene  (intracellular)
   KEGG R09393